Glyoxylate and dicarboxylate metabolism in Prevotella buccae ATCC 33574
Subsystem of AGORA2 Prevotella buccae ATCC 33574, a genome-scale metabolic model of Prevotella buccae ATCC 33574, version 2.01. It holds 3 reactions and 4 genes.
Reactions are grouped by the subsystem they have in other AGORA2 strains.

- CO2 + glycolaldehyde → H+ + 3-hydroxypyruvate in the cytoplasm. Glycoaldehyde:CO2 ligase (EC 4.1.1.40), encoded by g.3531.peg.2058.
- ATP + D-glycerate → D-Glycerate 2-phosphate + ADP + H+ in the cytoplasm. Glycerate Kinase (EC 2.7.1.165, 2.7.1.31), encoded by g.3531.peg.1136.
- 2-phosphonatoglycolate(3-) + H2O → glycolate + phosphate in the cytoplasm. Phosphoglycolate Phosphatase (EC 3.1.3.18), encoded by g.3531.peg.928 or g.3531.peg.1148.

Genes: g.3531.peg.2058, g.3531.peg.1136, g.3531.peg.928, g.3531.peg.1148